f_prausnitzii-checkpoint (TimBlokker/Metabolic_modeling): genome-scale metabolic model of an organism or community that the file does not name
File f_prausnitzii-checkpoint.xml in the GitHub repository TimBlokker/Metabolic_modeling.

The model has 1030 reactions, 833 metabolites and 0 genes. Metabolites by compartment: cytosolic 683, extracellular 150.
The model file names no subsystems; reactions are grouped by the subsystem or pathway that their identifiers have in BiGG, VMH, KEGG or MetaCyc, so a group may be only a fragment of its pathway.

Subsystems (reactions, genes):
- Exchange/demand reaction: 138, 0
- Glycerophospholipid metabolism: 125, 0
- Transport: 94, 0
- Cell Envelope Biosynthesis: 67, 0
- Transport, extracellular: 67, 0
- Nucleotide Salvage Pathway: 63, 0
- Cofactor and Prosthetic Group Biosynthesis: 50, 0
- Alternate Carbon Metabolism: 49, 0
- Reactions with no subsystem: 26, 0
- Purine and Pyrimidine Biosynthesis: 22, 0
- Arginine and proline metabolism: 20, 0
- Glycolysis / Gluconeogenesis: 19, 0
- Exchange and demand reactions: 19, 0
- Valine, leucine, and isoleucine metabolism: 14, 0
- Peptide metabolism: 14, 0
- Membrane Lipid Metabolism: 13, 0
- Tyrosine, Tryptophan, and Phenylalanine Metabolism: 12, 0
- Folate Metabolism: 10, 0
- Pentose phosphate pathway: 10, 0
- Methionine Metabolism: 9, 0
- Threonine and Lysine Metabolism: 9, 0
- Histidine metabolism: 9, 0
- Pyruvate metabolism: 8, 0
- Citric Acid Cycle: 8, 0
- Vitamins and Cofactor Biosynthesis: 8, 0
- Alanine and Aspartate Metabolism: 8, 0
- Respiration: 6, 0
- Butanoate metabolism: 6, 0
- Porphyrin and chlorophyll metabolism: 6, 0
- Peptidoglycan Metabolism: 5, 0
- Cysteine Metabolism: 4, 0
- Nucleotide interconversion: 4, 0
- Pyrimidine metabolism: 4, 0
- Fatty acid activation: 4, 0
- NAD Metabolism: 4, 0
- Methionine and cysteine metabolism: 3, 0
- Thiamine metabolism: 3, 0
- Oxidative Phosphorylation: 3, 0
- Galactose metabolism: 3, 0
- Terpenoid backbone biosynthesis: 3, 0
- Glutamate metabolism: 3, 0
- Methylglyoxal Metabolism: 3, 0
- Plant polysaccharide degradation: 3, 0
- Lysine metabolism: 2, 0
- Amino Acid Metabolism: 2, 0
- Nucleotide Metabolism: 2, 0
- Peptidoglycan biosynthesis: 2, 0
- Biotin metabolism: 2, 0
- Starch and sucrose metabolism: 2, 0
- Glyoxylate and dicarboxylate metabolism: 2, 0
- Fatty acid synthesis: 2, 0
- Purine synthesis: 2, 0
- Alternate Carbon and Nitrogen source, Dipeptide Metabolism: 2, 0
- Valine, leucine and isoleucine degradation: 2, 0
- Phenylalanine metabolism: 2, 0
- ATP-driven transport: 2, 0
- Anaplerotic Reactions: 2, 0
- Gluconeogenesis: 2, 0
- Glycine, serine, alanine, and threonine metabolism: 2, 0
- Fatty Acid Metabolism: 2, 0
- Energy Production and Conversion: 1, 0
- IMP Biosynthesis: 1, 0
- Murein Recycling: 1, 0
- Phenylalanine, tyrosine and tryptophan biosynthesis: 1, 0
- Inorganic Ion Transport and Metabolism: 1, 0
- Biomass and maintenance functions: 1, 0
- Cellulose Metabolism: 1, 0
- Lysine biosynthesis: 1, 0
- Fatty Acid Degradation: 1, 0
- Fructose and mannose metabolism: 1, 0
- Methane metabolism: 1, 0
- Cholesterol metabolism: 1, 0
- Chondroitin sulfate degradation: 1, 0
- Glyoxylate Metabolism: 1, 0
- Purine metabolism: 1, 0
- Teichoic acid biosynthesis: 1, 0
- Amino acids and related molecules: 1, 0
- Lipids: 1, 0
- Fatty acid elongation: 1, 0
- Channel-type facilitator: 1, 0
- Nucleotides and nucleic acids: 1, 0
- Vitamin B2 metabolism: 1, 0
- ORN transport: 1, 0
- TCA cycle: 1, 0
- Cofactor biosynthesis: Vitamin B12: 1, 0
- Central Metabolism: 1, 0
- CoA Biosynthesis: 1, 0
- COA SYNTHESIS: 1, 0
- Selenoamino acid metabolism: 1, 0
- Glycine and Serine Metabolism: 1, 0
- Transport of unknown mechanism: 1, 0
- Cofactor and Prosthetic Group Metabolism: 1, 0
- Vitamin B12 metabolism: 1, 0
- Sulfur metabolism: 1, 0
- Aminosugars metabolism: 1, 0
- Aminosugar metabolism: 1, 0
- Pyrimidine synthesis: 1, 0
- Purine catabolism: 1, 0

Biomass reaction Curated ModelSEED biomass reaction F. prausnitzii: 34.7965 H2O [cytosolic] + 0.25601 L-Glutamate [cytosolic] + 0.0056228 Nicotinamide adenine dinucleotide phosphate [cytosolic] + 0.0056228 acyl carrier protein [cytosolic] + 0.0056228 Coenzyme A [cytosolic] + 0.0056228 Nicotinamide adenine dinucleotide [cytosolic] + 0.23468 L-Aspartate [cytosolic] + 40.1701 ATP(4-) [cytosolic] + 0.0056228 Thiamine diphosphate [cytosolic] + 0.0056228 Flavin adenine dinucleotide oxidized [cytosolic] + 0.25601 L-Glutamine [cytosolic] + 0.2091 GTP [cytosolic] + 0.0056228 10-Formyltetrahydrofolate [cytosolic] + 0.0056228 5,6,7,8-Tetrahydrofolate [cytosolic] + 0.50006 L-Alanine [cytosolic] + 0.5958 Glycine [cytosolic] + 0.092623 L-Histidine [cytosolic] + 0.43866 L-Leucine [cytosolic] + 0.24665 L-Threonine [cytosolic] + 0.08898 L-Cysteine [cytosolic] + 0.21543 L-Proline [cytosolic] + 0.28827 L-Arginine [cytosolic] + 0.181 L-Phenylalanine [cytosolic] + 0.23468 L-Asparagine [cytosolic] + 0.0056228 Biotin [cytosolic] + 0.0056228 S-Adenosyl-L-methionine [cytosolic] + 0.14934 L-Methionine [cytosolic] + 0.0056228 Pyridoxal 5'-phosphate [cytosolic] + 0.18056 Phosphatidylglycerol (dihexadecanoyl, n-C16:0) [cytosolic] + 0.18056 Phosphatidylglycerol (dioctadec-11-enoyl, n-C18:1) [cytosolic] + 0.0056228 Fe2+ [cytosolic] + 0.0056228 Cu2+ [cytosolic] + 0.092476 Undecaprenyl diphosphate [cytosolic] + 0.0056228 5-Methyltetrahydrofolate [cytosolic] + 0.014201 Phosphatidylglycerol (didodecanoyl, n-C12:0) [cytosolic] + 0.055157 L-Tryptophan [cytosolic] + 0.33355 L-Lysine [cytosolic] + 0.014201 Phosphatidylglycerol (ditetradecanoyl, n-C14:0) [cytosolic] + 0.023503 dTTP [cytosolic] + 0.0056228 Cob(I)alamin [cytosolic] + 0.014201 cardiolipin (tetratetradecanoyl, n-C14:0) [cytosolic] + 0.014201 cardiolipin (tetraoctadec-11-enoyl, n-C18:1) [cytosolic] + 0.0056228 potassium [cytosolic] + 0.014201 Phosphatidylglycerol (dioctadecanoyl, n-C18:0) [cytosolic] + 0.12988 CTP [cytosolic] + 0.092476 Peptidoglycan subunit of Escherichia coli [cytosolic] + 0.2097 L-Serine [cytosolic] + 0.0056228 Sulfate [cytosolic] + 0.0056228 magnesium [cytosolic] + 0.0056228 Co2+ [cytosolic] + 0.014201 cardiolipin (tetraoctadecanoyl, n-C18:0) [cytosolic] + 0.023503 dATP [cytosolic] + 0.023503 dGTP [cytosolic] + 0.023503 dCTP [cytosolic] + 0.0056228 Chloride [cytosolic] + 0.0056228 Fe3+ [cytosolic] + 0.0056228 Riboflavin [cytosolic] + 0.14027 UTP [cytosolic] + 0.28255 L-Isoleucine [cytosolic] + 0.13425 L-Tyrosine [cytosolic] + 0.0056228 Calcium [cytosolic] + 0.4116 L-Valine [cytosolic] + 0.014201 cardiolipin (tetrahexadecanoyl, n-C16:0) [cytosolic] + 0.0056228 Capsular polysaccharide (F. prausnitzii, putative) [extracellular] => 40 proton [cytosolic] + 39.9944 hydrogenphosphate [cytosolic] + 40 ADP [cytosolic] + 0.0056228 apoprotein [cytosolic] + 0.60238 Diphosphate [cytosolic]